One subsystem of KBase model GCF_000959245.1, a genome-scale metabolic model of Burkholderia ubonensis MSMB22: 13 reactions and 12 genes.
The model file names no subsystems; reactions are grouped by the subsystem or pathway that their identifiers have in BiGG, VMH, KEGG or MetaCyc, so a group may be only a fragment of its pathway.

1. chorismate:L-glutamine aminotransferase, EC 2.6.1.85
   L-Glutamine + Chorismate ⇌ L-Glutamate + ADC  (cytosol)
   Genes: BW23_RS21020 or BW23_RS21020 or BW23_RS19880

2. 7,8-dihydropteroate:L-glutamate ligase (ADP-forming), EC 6.3.2.12, 6.3.2.17
   ATP + L-Glutamate + Dihydropteroate → ADP + Phosphate + H+ + Dihydrofolate  (cytosol)
   Genes: BW23_RS07055

3. Tetrahydrofolate:L-glutamate gamma-ligase (ADP-forming), EC 6.3.2.17
   ATP + L-Glutamate + Tetrahydrofolate → ADP + Phosphate + H+ + THF-L-glutamate  (cytosol)
   Genes: BW23_RS07055

4. 4-amino-4-deoxychorismate pyruvate-lyase, EC 4.1.3.38
   ADC → Pyruvate + H+ + ABEE  (cytosol)
   Genes: BW23_RS19880

5. 2-amino-4-hydroxy-6-hydroxymethyl-7,8-dihydropteridine-diphosphate:4-aminobenzoate 2-amino-4-hydroxydihydropteridine-6-methenyltransferase, EC 2.5.1.15
   ABEE + 2-Amino-4-hydroxy-6-hydroxymethyl-7-8-dihydropteridinediphosphate → PPi + H+ + Dihydropteroate  (cytosol)
   Genes: BW23_RS17185

6. 2-amino-4-hydroxy-6-hydroxymethyl-7,8-dihydropteridine:4-aminobenzoate 2-amino-4-hydroxydihydropteridine-6-methenyltransferase, EC 2.5.1.15
   ABEE + 6-hydroxymethyl dihydropterin ⇌ H2O + Dihydropteroate  (cytosol)
   Genes: BW23_RS17185

7. GTP 8,9-hydrolase, EC 3.5.4.16
   H2O + GTP → Formamidopyrimidine nucleoside triphosphate  (cytosol)
   Genes: BW23_RS03890 or BW23_RS06675

8. formamidopyrimidine nucleoside triphosphate amidohydrolase, EC 3.5.4.16
   H2O + Formamidopyrimidine nucleoside triphosphate ⇌ Formate + H+ + 2,5-Diaminopyrimidine nucleoside triphosphate  (cytosol)
   Genes: BW23_RS03890 or BW23_RS06675

9. 2,5-Diaminopyrimidine nucleoside triphosphate mutase, EC 3.5.4.16
   2,5-Diaminopyrimidine nucleoside triphosphate ⇌ 2,5-Diamino-6-(5'-triphosphoryl-3',4'-trihydroxy-2'-oxopentyl)- amino-4-oxopyrimidine  (cytosol)
   Genes: BW23_RS03890 or BW23_RS06675

10. 2-Amino-4-hydroxy-6-(erythro-1,2,3-trihydroxypropyl) dihydropteridine triphosphate hydrolase, EC 3.5.4.16
   2,5-Diamino-6-(5'-triphosphoryl-3',4'-trihydroxy-2'-oxopentyl)- amino-4-oxopyrimidine → H2O + 7,8-Dihydroneopterin 3'-triphosphate  (cytosol)
   Genes: BW23_RS03890 or BW23_RS06675

11. 2-Amino-4-hydroxy-6-(erythro-1,2,3-trihydroxypropyl) dihydropteridine triphosphate phosphohydrolase (alkaline optimum), EC 3.1.3.1
   3 H2O + 7,8-Dihydroneopterin 3'-triphosphate → 3 Phosphate + 3 H+ + Dihydroneopterin  (cytosol)
   Genes: BW23_RS15300 and BW23_RS09890 and BW23_RS01975 and BW23_RS17625

12. 2-amino-4-hydroxy-6-(D-erythro-1,2,3-trihydroxypropyl)-7,8-dihydropteridine glycolaldehyde-lyase, EC 4.1.2.25
   Dihydroneopterin ⇌ Glycolaldehyde + 6-hydroxymethyl dihydropterin  (cytosol)
   Genes: BW23_RS24460

13. ATP:2-amino-4-hydroxy-6-hydroxymethyl-7,8-dihydropteridine 6'-pyrophosphotransferase, EC 2.7.6.3
   ATP + 6-hydroxymethyl dihydropterin ⇌ AMP + H+ + 2-Amino-4-hydroxy-6-hydroxymethyl-7-8-dihydropteridinediphosphate  (cytosol)
   Genes: BW23_RS19865

Genes: BW23_RS17185, BW23_RS24460, BW23_RS03890, BW23_RS06675, BW23_RS19865, BW23_RS15300, BW23_RS09890, BW23_RS01975, BW23_RS17625, BW23_RS19880, BW23_RS21020, BW23_RS07055

Subsystem: Folate biosynthesis